Cardiolipin Biosynthesis CL(a-15:0/i-17:0/19:0/i-20:0) (SMP0521012)

Organism: Mus musculus
Category: Metabolite Pathway / Metabolic

Summary:
Cardiolipin (CL) is an important component of the inner mitochondrial membrane where it constitutes about 20% of the total lipid composition. It is essential for the optimal function of numerous enzymes that are involved in mitochondrial energy metabolism (Wikipedia). Cardiolipin biosynthesis occurs mainly in the mitochondria, but there also exists an alternative synthesis route for CDP-diacylglycerol that takes place in the endoplasmic reticulum. This second route may supplement this pathway. All membrane-localized enzymes are coloured dark green in the image. First, dihydroxyacetone phosphate (or glycerone phosphate) from glycolysis is used by the cytosolic enzyme glycerol-3-phosphate dehydrogenase [NAD(+)] to synthesize sn-glycerol 3-phosphate. Second, the mitochondrial outer membrane enzyme glycerol-3-phosphate acyltransferase esterifies an acyl-group to the sn-1 position of sn-glycerol 3-phosphate to form 1-acyl-sn-glycerol 3-phosphate (lysophosphatidic acid or LPA). Third, the enzyme 1-acyl-sn-glycerol-3-phosphate acyltransferase converts LPA into phosphatidic acid (PA or 1,2-diacyl-sn-glycerol 3-phosphate) by esterifying an acyl-group to the sn-2 position of the glycerol backbone. PA is then transferred to the inner mitochondrial membrane to continue cardiolipin synthesis. Fourth, magnesium-dependent phosphatidate cytidylyltransferase catalyzes the conversion of PA into CDP-diacylglycerol. Fifth, CDP-diacylglycerol--glycerol-3-phosphate 3-phosphatidyltransferase synthesizes phosphatidylglycerophosphate (PGP). Sixth, phosphatidylglycerophosphatase and protein-tyrosine phosphatase dephosphorylates PGP to form phosphatidylglycerol (PG). Last, cardiolipin synthase catalyzes the synthesis of cardiolipin by transferring a phosphatidyl group from a second CDP-diacylglycerol to PG. It requires a divalent metal cation cofactor.

Proteins:
Glycerol-3-phosphate dehydrogenase [NAD(+)], cytoplasmic (Gpd1, P13707); Glycerol-3-phosphate dehydrogenase [NAD(+)], cytoplasmic (Gpd1, Q5DTS5); 1-Acyl-sn-glycerol-3-phosphate acyltransferase epsilon (Agpat5, Q9D1E8); 1-acyl-sn-glycerol-3-phosphate acyltransferase epsilon (Agpat5, Q8CGN6); Phosphatidate cytidylyltransferase 2 (Cds2, Q99L43); Phosphatidate cytidylyltransferase 2 (Cds2, Q6NSU1); CDP-diacylglycerol--glycerol-3-phosphate 3-phosphatidyltransferase, mitochondrial (Pgs1, Q8BHF7); CDP-diacylglycerol--glycerol-3-phosphate 3-phosphatidyltransferase, mitochondrial (Pgs1, Q8R4R7); Phosphatidylglycerophosphatase and protein-tyrosine phosphatase 1 (Ptpmt1, Q66GT5); Phosphatidylglycerophosphatase and protein-tyrosine phosphatase 1 (Ptpmt1, Q9D622); Glycerol-3-phosphate acyltransferase; Cardiolipin synthase

Genes in the diagram:
Gpam, Crls1

Metabolites:
Anteisopentadecanoyl-CoA; CDP-DG(a-15:0/i-17:0); Coenzyme A; Cytidine monophosphate; Cytidine triphosphate; Dihydroxyacetone phosphate; Glycerol 3-phosphate; Hydrogen Ion; Isoheptadecanoyl-CoA; NAD; NADH; PG(16:0/16:0); Phosphate; Pyrophosphate; Water

Reactions among these elements:
1. Dihydroxyacetone phosphate + NADH => Glycerol 3-phosphate + NAD; enzyme: Glycerol-3-phosphate dehydrogenase [NAD(+)], cytoplasmic (Gpd1)

References:
PMID 3027100, PMID 3755721, PMID 3015943, PMID 1721057, PMID 16682971, PMID 16141072